One subsystem of GCA_000018045.1 (dienerlab/2026_strain_course), a genome-scale metabolic model of an organism or community that the file does not name: 6 reactions and 4 genes.

1. N6-(1,2-dicarboxyethyl)AMP AMP-lyase (fumarate-forming), EC 4.3.2.2
   Adenylosuccinate <=> AMP + Fumarate  (cytosol)
   Genes: CP000822_1_1528

2. 1-(5'-Phosphoribosyl)-5-amino-4-(N-succinocarboxamide)-imidazole AMP-lyase, EC 4.3.2.2
   SAICAR <=> H+ + Fumarate + AICAR  (cytosol)
   Genes: CP000822_1_1528

3. 10-Formyltetrahydrofolate:5'-phosphoribosyl-5-amino-4-imidazolecarboxamide formyltransferase, EC 2.1.2.3
   10-Formyltetrahydrofolate + AICAR <=> Tetrahydrofolate + FAICAR  (cytosol)
   Genes: CP000822_1_2482

4. IMP 1,2-hydrolase (decyclizing), EC 3.5.4.10
   H2O + IMP <=> FAICAR  (cytosol)
   Genes: CP000822_1_2482

5. NCAIR synthetase and NCAIR mutase, EC 6.3.4.18
   ATP + H2CO3 + AIR => Phosphate + H+ + ADP + 5'-Phosphoribosyl-4-carboxy-5-aminoimidazole  (cytosol)
   Genes: CP000822_1_2181

6. 1-(5-Phosphoribosyl)-5-amino-4-carboxyimidazole:L-aspartate ligase (ADP-forming), EC 6.3.2.6
   ATP + L-Aspartate + 5'-Phosphoribosyl-4-carboxy-5-aminoimidazole => Phosphate + H+ + ADP + SAICAR  (cytosol)
   Genes: CP000822_1_260

Subsystem: IMPSYN-HIGH-HCO3